EMBL GEMs Bacteroides plebeius DSM 17135: Transport, Inner Membrane
Organism: Bacteroides plebeius DSM 17135
103 reactions and 25 genes.
The model file names no subsystems; reactions are grouped by the subsystem or pathway that their identifiers have in BiGG, VMH, KEGG or MetaCyc, so a group may be only a fragment of its pathway.

reaction | equation | compartment | EC | gene rule | PMID
2-Acyl-sn-glycero-3-phosphoethanolamine (n-C14:1) transporter via facilitated diffusion (periplasm) | 2-Acyl-sn-glycero-3-phosphoethanolamine (n-C14:1) [periplasm] → 2-Acyl-sn-glycero-3-phosphoethanolamine (n-C14:1) [cytosol] | several | - | - | -
2-Acyl-sn-glycero-3-phosphoethanolamine (n-C16:0) transporter via facilitated diffusion (periplasm) | 2-Acyl-sn-glycero-3-phosphoethanolamine (n-C16:0) [periplasm] → 2-Acyl-sn-glycero-3-phosphoethanolamine (n-C16:0) [cytosol] | several | - | - | -
2-Acyl-sn-glycero-3-phosphoglycerol (n-C12:0) transporter via facilitated diffusion (periplasm) | 2-Acyl-sn-glycero-3-phosphoglycerol (n-C12:0) [periplasm] → 2-Acyl-sn-glycero-3-phosphoglycerol (n-C12:0) [cytosol] | several | - | - | -
2-Acyl-sn-glycero-3-phosphoglycerol (n-C14:0) transporter via facilitated diffusion (periplasm) | 2-Acyl-sn-glycero-3-phosphoglycerol (n-C14:0) [periplasm] → 2-Acyl-sn-glycero-3-phosphoglycerol (n-C14:0) [cytosol] | several | - | - | -
2-Acyl-sn-glycero-3-phosphoglycerol (n-C14:1) transporter via facilitated diffusion (periplasm) | 2-Acyl-sn-glycero-3-phosphoglycerol (n-C14:1) [periplasm] → 2-Acyl-sn-glycero-3-phosphoglycerol (n-C14:1) [cytosol] | several | - | - | -
2-Acyl-sn-glycero-3-phosphoglycerol (n-C16:0) transporter via facilitated diffusion (periplasm) | 2-Acyl-sn-glycero-3-phosphoglycerol (n-C16:0) [periplasm] → 2-Acyl-sn-glycero-3-phosphoglycerol (n-C16:0) [cytosol] | several | - | - | -
2-Acyl-sn-glycero-3-phosphoglycerol (n-C16:1) transporter via facilitated diffusion (periplasm) | 2-Acyl-sn-glycero-3-phosphoglycerol (n-C16:1) [periplasm] → 2-Acyl-sn-glycero-3-phosphoglycerol (n-C16:1) [cytosol] | several | - | - | -
2-Acyl-sn-glycero-3-phosphoglycerol (n-C18:0) transporter via facilitated diffusion (periplasm) | 2-Acyl-sn-glycero-3-phosphoglycerol (n-C18:0) [periplasm] → 2-Acyl-sn-glycero-3-phosphoglycerol (n-C18:0) [cytosol] | several | - | - | -
2-Acyl-sn-glycero-3-phosphoglycerol (n-C18:1) transporter via facilitated diffusion (periplasm) | 2-Acyl-sn-glycero-3-phosphoglycerol (n-C18:1) [periplasm] → 2-Acyl-sn-glycero-3-phosphoglycerol (n-C18:1) [cytosol] | several | - | - | -
3-hydroxypropionate transport via proton symport (periplasm) | 3-Hydroxypropanoate [cytosol] + H+ [cytosol] → 3-Hydroxypropanoate [periplasm] + H+ [periplasm] | several | - | - | -
4 hydroxyphenylacetate transport in via proton symport periplasm | H+ [periplasm] + 4-Hydroxyphenylacetate [periplasm] → H+ [cytosol] + 4-Hydroxyphenylacetate [cytosol] | several | - | BACPLE_RS06790 [WP_007560171_1] | -
Acetate reversible transport via proton symport (periplasm) | Acetate [periplasm] + H+ [periplasm] ⇌ Acetate [cytosol] + H+ [cytosol] | several | - | - | -
Adenine transport via proton symport (reversible) (periplasm) | Adenine [periplasm] + H+ [periplasm] ⇌ Adenine [cytosol] + H+ [cytosol] | several | - | BACPLE_RS06305 [WP_007559979_1] or BACPLE_RS11370 [WP_081458128_1] | -
Adenosine transport in via proton symport (periplasm) | Adenosine [periplasm] + H+ [periplasm] ⇌ Adenosine [cytosol] + H+ [cytosol] | several | - | BACPLE_RS03145 [WP_007558874_1] | -
L-asparate transport via proton symport (3 H) (periplasm) | L-Aspartate [periplasm] + 3 H+ [periplasm] → L-Aspartate [cytosol] + 3 H+ [cytosol] | several | - | BACPLE_RS15060 [WP_007563495_1] | -
L-aspartate transport in via proton symport (periplasm) | L-Aspartate [periplasm] + H+ [periplasm] → L-Aspartate [cytosol] + H+ [cytosol] | several | - | BACPLE_RS13365 [WP_007562866_1] | -
Butyrate transport via proton symport, reversible (periplasm) | Butyrate (n-C4:0) [periplasm] + H+ [periplasm] ⇌ Butyrate (n-C4:0) [cytosol] + H+ [cytosol] | several | - | - | -
CO2 transporter via diffusion (periplasm) | CO2 [periplasm] ⇌ CO2 [cytosol] | several | - | none (spontaneous) | -
L-cysteine export via facilitated transport | L-Cysteine [cytosol] → L-Cysteine [periplasm] | several | - | BACPLE_RS10610 [WP_007561693_1] | -
Cytidine transport in via proton symport (periplasm) | Cytidine [periplasm] + H+ [periplasm] ⇌ Cytidine [cytosol] + H+ [cytosol] | several | - | BACPLE_RS03145 [WP_007558874_1] | -
Deoxyadenosine transport in via proton symport (periplasm) | Deoxyadenosine [periplasm] + H+ [periplasm] → Deoxyadenosine [cytosol] + H+ [cytosol] | several | - | BACPLE_RS03145 [WP_007558874_1] | -
D-alanine transport in via proton symport (periplasm) | D-Alanine [periplasm] + H+ [periplasm] → D-Alanine [cytosol] + H+ [cytosol] | several | - | - | -
D-arabinose transport via proton antiport (periplasm) | H+ [periplasm] + D Arabinose [cytosol] → H+ [cytosol] + D Arabinose [periplasm] | several | - | BACPLE_RS02625 [WP_007558672_1] | -
Deoxycytidine transport in via proton symport (periplasm) | Deoxycytidine [periplasm] + H+ [periplasm] → Deoxycytidine [cytosol] + H+ [cytosol] | several | - | BACPLE_RS03145 [WP_007558874_1] | -
Deoxyguanosine transport in via proton symport (periplasm) | Deoxyguanosine [periplasm] + H+ [periplasm] → Deoxyguanosine [cytosol] + H+ [cytosol] | several | - | BACPLE_RS03145 [WP_007558874_1] | -
Deoxyinosine transport in via proton symport (periplasm) | Deoxyinosine [periplasm] + H+ [periplasm] → Deoxyinosine [cytosol] + H+ [cytosol] | several | - | BACPLE_RS03145 [WP_007558874_1] | -
Deoxyuridine transport in via proton symport (periplasm) | Deoxyuridine [periplasm] + H+ [periplasm] → Deoxyuridine [cytosol] + H+ [cytosol] | several | - | BACPLE_RS03145 [WP_007558874_1] | -
Ethanol reversible transport via diffusion (periplasm) | Ethanol [periplasm] ⇌ Ethanol [cytosol] | several | - | none (spontaneous) | -
Fatty-acid--CoA ligase (isovalerate transport via vectoral Co-A coupling) | ATP [cytosol] + CoA [cytosol] + H+ [periplasm] + 3-Methylbutanoic acid [periplasm] → AMP [cytosol] + H+ [cytosol] + Diphosphate [cytosol] + Isovaleryl-CoA [cytosol] | several | - | - | -
Iron (II) transport via ABC system (GTP) (periplasm) | GTP [cytosol] + H2O [cytosol] + Fe2+ [periplasm] → Fe2+ [cytosol] + GDP [cytosol] + H+ [cytosol] + Phosphate [cytosol] | several | - | obgE [WP_007559754_1] | -
Iron (III) transport via ABC system (GTP) (periplasm) | GTP [cytosol] + H2O [cytosol] + Fe3+ [periplasm] → Fe3+ [cytosol] + GDP [cytosol] + H+ [cytosol] + Phosphate [cytosol] | several | - | obgE [WP_007559754_1] | -
Enterochelin transport2 via ABC system periplasm | ATP [cytosol] + Enterochelin [cytosol] + H2O [cytosol] → ADP [cytosol] + H+ [cytosol] + Phosphate [cytosol] + Enterochelin [periplasm] | several | - | BACPLE_RS04260 [WP_007559267_1] | -
L-fucose transport via proton symport (periplasm) | L-Fucose [periplasm] + H+ [periplasm] ⇌ L-Fucose [cytosol] + H+ [cytosol] | several | - | fucP [WP_007560929_1] or fucP [WP_040312711_1] | -
Fumarate transport via proton symport (3 H) (periplasm) | Fumarate [periplasm] + 3 H+ [periplasm] → Fumarate [cytosol] + 3 H+ [cytosol] | several | - | BACPLE_RS15060 [WP_007563495_1] | -
Succinate:fumarate antiporter (periplasm) | Succinate [cytosol] + Fumarate [periplasm] ⇌ Fumarate [cytosol] + Succinate [periplasm] | several | - | BACPLE_RS15060 [WP_007563495_1] | -
Succintate transport via proton symport (3 H) (periplasm) | 3 H+ [periplasm] + Succinate [periplasm] → 3 H+ [cytosol] + Succinate [cytosol] | several | - | BACPLE_RS15060 [WP_007563495_1] | -
Sn-glycerol-3-phosphoethanolamine transport via ABC system (periplasm) | ATP [cytosol] + H2O [cytosol] + Sn-Glycero-3-phosphoethanolamine [periplasm] → ADP [cytosol] + Sn-Glycero-3-phosphoethanolamine [cytosol] + H+ [cytosol] + Phosphate [cytosol] | several | - | - | -
D-galactose transport in via proton symport (periplasm) | D-Galactose [periplasm] + H+ [periplasm] → D-Galactose [cytosol] + H+ [cytosol] | several | - | - | -
D-galacturonate transport via proton symport, reversible (periplasm) | D-Galacturonate [periplasm] + H+ [periplasm] ⇌ D-Galacturonate [cytosol] + H+ [cytosol] | several | - | BACPLE_RS06420 [WP_040312540_1] | -
D-glucose transport via PEP:Pyr PTS (periplasm) | Phosphoenolpyruvate [cytosol] + D-Glucose [periplasm] → D-Glucose 6-phosphate [cytosol] + Pyruvate [cytosol] | several | - | - | -
D-glucuronate transport via proton symport, reversible (periplasm) | D-Glucuronate [periplasm] + H+ [periplasm] ⇌ D-Glucuronate [cytosol] + H+ [cytosol] | several | - | BACPLE_RS06420 [WP_040312540_1] | -
L-glutamate transport via proton symport, reversible (periplasm) | L-Glutamate [periplasm] + H+ [periplasm] ⇌ L-Glutamate [cytosol] + H+ [cytosol] | several | - | BACPLE_RS13365 [WP_007562866_1] | -
Glycerol-3-phosphate : phosphate antiporter (periplasm) | Phosphate [cytosol] + Glycerol 3-phosphate [periplasm] → Glycerol 3-phosphate [cytosol] + Phosphate [periplasm] | several | - | - | -
Glycerol transport via channel (periplasm) | Glycerol [cytosol] ⇌ Glycerol [periplasm] | several | - | none (spontaneous) | -
Guanosine transport in via proton symport (periplasm) | Guanosine [periplasm] + H+ [periplasm] → Guanosine [cytosol] + H+ [cytosol] | several | - | BACPLE_RS03145 [WP_007558874_1] | -
Guanine transport in via proton symport (periplasm) | Guanine [periplasm] + H+ [periplasm] → Guanine [cytosol] + H+ [cytosol] | several | - | BACPLE_RS06305 [WP_007559979_1] | -
H2O transport via diffusion (periplasm) | H2O [periplasm] ⇌ H2O [cytosol] | several | - | BACPLE_RS02165 [WP_040312373_1] (can also be spontaneous) | -
Hexanoate transport via proton symport, reversible (periplasm) | H+ [periplasm] + Hexanoate (n-C6:0) [periplasm] ⇌ H+ [cytosol] + Hexanoate (n-C6:0) [cytosol] | several | - | - | -
Na+/myo-inositol symporter (periplasm) | Myo-Inositol [periplasm] + Sodium [periplasm] → Myo-Inositol [cytosol] + Sodium [cytosol] | several | - | BACPLE_RS02565 [WP_007558655_1] | -
Inosine transport in via proton symport (periplasm) | H+ [periplasm] + Inosine [periplasm] ⇌ H+ [cytosol] + Inosine [cytosol] | several | - | BACPLE_RS03145 [WP_007558874_1] | -
KDO(2)-lipid IV A transport via ABC system (periplasm) | ATP [cytosol] + H2O [cytosol] + KDO(2)-lipid IV(A) [cytosol] → ADP [cytosol] + H+ [cytosol] + Phosphate [cytosol] + KDO(2)-lipid IV(A) [periplasm] | several | - | BACPLE_RS04260 [WP_007559267_1] or BACPLE_RS08095 [WP_007560713_1] | -
L-alanyl-L-glutamate transport in via proton symport (periplasm) | L-alanine-L-glutamate [periplasm] + H+ [periplasm] → L-alanine-L-glutamate [cytosol] + H+ [cytosol] | several | - | BACPLE_RS11185 [WP_007561934_1] or BACPLE_RS15535 [WP_007563685_1] | -
Lactose transport via proton aniport (periplasm) | Lactose [cytosol] + H+ [periplasm] → H+ [cytosol] + Lactose [periplasm] | several | - | BACPLE_RS02625 [WP_007558672_1] | -
L-Lyxose transport via proton symport (periplasm) | H+ [periplasm] + L-Lyxose [periplasm] → H+ [cytosol] + L-Lyxose [cytosol] | several | - | rhaT [WP_007560200_1] | -
Malate transport via proton symport (3 H) (periplasm) | 3 H+ [periplasm] + L-Malate [periplasm] → 3 H+ [cytosol] + L-Malate [cytosol] | several | - | BACPLE_RS15060 [WP_007563495_1] | -
Methanol reversible transport via diffusion (periplasm) | Methanol [periplasm] ⇌ Methanol [cytosol] | several | - | none (spontaneous) | -
Methanesulfonate transport via ABC system (periplasm) | ATP [cytosol] + H2O [cytosol] + Methanesulfonate [periplasm] → ADP [cytosol] + H+ [cytosol] + Methanesulfonate [cytosol] + Phosphate [cytosol] | several | - | - | -
Nitrate transport in via proton symport (periplasm) | H+ [periplasm] + Nitrate [periplasm] → H+ [cytosol] + Nitrate [cytosol] | several | - | - | -
Phosphatidate transport via ABC system (n-C12:0, periplasm) | ATP [cytosol] + H2O [cytosol] + 1,2-didodecanoyl-sn-glycerol 3-phosphate [cytosol] → ADP [cytosol] + H+ [cytosol] + Phosphate [cytosol] + 1,2-didodecanoyl-sn-glycerol 3-phosphate [periplasm] | several | - | BACPLE_RS04260 [WP_007559267_1] or BACPLE_RS08095 [WP_007560713_1] | -
Phosphatidate transport via ABC system (n-C14:0, periplasm) | ATP [cytosol] + H2O [cytosol] + 1,2-ditetradecanoyl-sn-glycerol 3-phosphate [cytosol] → ADP [cytosol] + H+ [cytosol] + Phosphate [cytosol] + 1,2-ditetradecanoyl-sn-glycerol 3-phosphate [periplasm] | several | - | BACPLE_RS04260 [WP_007559267_1] or BACPLE_RS08095 [WP_007560713_1] | -
Phosphatidate transport via ABC system (n-C14:1, periplasm) | ATP [cytosol] + H2O [cytosol] + 1,2-ditetradec-7-enoyl-sn-glycerol 3-phosphate [cytosol] → ADP [cytosol] + H+ [cytosol] + Phosphate [cytosol] + 1,2-ditetradec-7-enoyl-sn-glycerol 3-phosphate [periplasm] | several | - | BACPLE_RS04260 [WP_007559267_1] or BACPLE_RS08095 [WP_007560713_1] | -
Phosphatidate transport via ABC system (n-C16:0, periplasm) | ATP [cytosol] + H2O [cytosol] + 1,2-dihexadecanoyl-sn-glycerol 3-phosphate [cytosol] → ADP [cytosol] + H+ [cytosol] + Phosphate [cytosol] + 1,2-dihexadecanoyl-sn-glycerol 3-phosphate [periplasm] | several | - | BACPLE_RS04260 [WP_007559267_1] or BACPLE_RS08095 [WP_007560713_1] | -
Phosphatidate transport via ABC system (n-C16:1, periplasm) | ATP [cytosol] + H2O [cytosol] + 1,2-dihexadec-9-enoyl-sn-glycerol 3-phosphate [cytosol] → ADP [cytosol] + H+ [cytosol] + Phosphate [cytosol] + 1,2-dihexadec-9-enoyl-sn-glycerol 3-phosphate [periplasm] | several | - | BACPLE_RS04260 [WP_007559267_1] or BACPLE_RS08095 [WP_007560713_1] | -
Phosphatidate transport via ABC system (n-C18:0, periplasm) | ATP [cytosol] + H2O [cytosol] + 1,2-dioctadecanoyl-sn-glycerol 3-phosphate [cytosol] → ADP [cytosol] + H+ [cytosol] + Phosphate [cytosol] + 1,2-dioctadecanoyl-sn-glycerol 3-phosphate [periplasm] | several | - | BACPLE_RS04260 [WP_007559267_1] or BACPLE_RS08095 [WP_007560713_1] | -
Phosphatidate transport via ABC system (n-C18:1, periplasm) | ATP [cytosol] + H2O [cytosol] + 1,2-dioctadec-11-enoyl-sn-glycerol 3-phosphate [cytosol] → ADP [cytosol] + H+ [cytosol] + Phosphate [cytosol] + 1,2-dioctadec-11-enoyl-sn-glycerol 3-phosphate [periplasm] | several | - | BACPLE_RS04260 [WP_007559267_1] or BACPLE_RS08095 [WP_007560713_1] | -
Phenylacetic acid transport via sodium symport MSF | Sodium [periplasm] + Phenylacetic acid [periplasm] ⇌ Sodium [cytosol] + Phenylacetic acid [cytosol] | several | - | - | -
Phosphatidylethanolamine transport via ABC system (n-C12:0, periplasm) | ATP [cytosol] + H2O [cytosol] + Phosphatidylethanolamine (didodecanoyl, n-C12:0) [cytosol] → ADP [cytosol] + H+ [cytosol] + Phosphate [cytosol] + Phosphatidylethanolamine (didodecanoyl, n-C12:0) [periplasm] | several | - | BACPLE_RS04260 [WP_007559267_1] or BACPLE_RS08095 [WP_007560713_1] | -
Phosphatidylethanolamine transport via ABC system (n-C14:0, periplasm) | ATP [cytosol] + H2O [cytosol] + Phosphatidylethanolamine (ditetradecanoyl, n-C14:0) [cytosol] → ADP [cytosol] + H+ [cytosol] + Phosphate [cytosol] + Phosphatidylethanolamine (ditetradecanoyl, n-C14:0) [periplasm] | several | - | BACPLE_RS04260 [WP_007559267_1] or BACPLE_RS08095 [WP_007560713_1] | -
Phosphatidylethanolamine transport via ABC system (n-C14:1, periplasm) | ATP [cytosol] + H2O [cytosol] + Phosphatidylethanolamine (ditetradec-7-enoyl, n-C14:1) [cytosol] → ADP [cytosol] + H+ [cytosol] + Phosphate [cytosol] + Phosphatidylethanolamine (ditetradec-7-enoyl, n-C14:1) [periplasm] | several | - | BACPLE_RS04260 [WP_007559267_1] or BACPLE_RS08095 [WP_007560713_1] | -
Phosphatidylethanolamine transport via ABC system (n-C16:0, periplasm) | ATP [cytosol] + H2O [cytosol] + Phosphatidylethanolamine (dihexadecanoyl, n-C16:0) [cytosol] → ADP [cytosol] + H+ [cytosol] + Phosphate [cytosol] + Phosphatidylethanolamine (dihexadecanoyl, n-C16:0) [periplasm] | several | - | BACPLE_RS04260 [WP_007559267_1] or BACPLE_RS08095 [WP_007560713_1] | -
Phosphatidylethanolamine transport via ABC system (n-C16:1, periplasm) | ATP [cytosol] + H2O [cytosol] + Phosphatidylethanolamine (dihexadec-9enoyl, n-C16:1) [cytosol] → ADP [cytosol] + H+ [cytosol] + Phosphate [cytosol] + Phosphatidylethanolamine (dihexadec-9enoyl, n-C16:1) [periplasm] | several | - | BACPLE_RS04260 [WP_007559267_1] or BACPLE_RS08095 [WP_007560713_1] | -
Phosphatidylethanolamine transport via ABC system (n-C18:0, periplasm) | ATP [cytosol] + H2O [cytosol] + Phosphatidylethanolamine (dioctadecanoyl, n-C18:0) [cytosol] → ADP [cytosol] + H+ [cytosol] + Phosphate [cytosol] + Phosphatidylethanolamine (dioctadecanoyl, n-C18:0) [periplasm] | several | - | BACPLE_RS04260 [WP_007559267_1] or BACPLE_RS08095 [WP_007560713_1] | -
Phosphatidylethanolamine transport via ABC system (n-C18:1, periplasm) | ATP [cytosol] + H2O [cytosol] + Phosphatidylethanolamine (dioctadec-11-enoyl, n-C18:1) [cytosol] → ADP [cytosol] + H+ [cytosol] + Phosphate [cytosol] + Phosphatidylethanolamine (dioctadec-11-enoyl, n-C18:1) [periplasm] | several | - | BACPLE_RS04260 [WP_007559267_1] or BACPLE_RS08095 [WP_007560713_1] | -
Phosphatidylglycerol transport via ABC system (n-C12:0, periplasm) | ATP [cytosol] + H2O [cytosol] + Phosphatidylglycerol (didodecanoyl, n-C12:0) [cytosol] → ADP [cytosol] + H+ [cytosol] + Phosphate [cytosol] + Phosphatidylglycerol (didodecanoyl, n-C12:0) [periplasm] | several | - | BACPLE_RS04260 [WP_007559267_1] or BACPLE_RS08095 [WP_007560713_1] | -
Phosphatidylglycerol transport via ABC system (n-C14:0, periplasm) | ATP [cytosol] + H2O [cytosol] + Phosphatidylglycerol (ditetradecanoyl, n-C14:0) [cytosol] → ADP [cytosol] + H+ [cytosol] + Phosphate [cytosol] + Phosphatidylglycerol (ditetradecanoyl, n-C14:0) [periplasm] | several | - | BACPLE_RS04260 [WP_007559267_1] or BACPLE_RS08095 [WP_007560713_1] | -
Phosphatidylglycerol transport via ABC system (n-C14:1, periplasm) | ATP [cytosol] + H2O [cytosol] + Phosphatidylglycerol (ditetradec-7-enoyl, n-C14:1) [cytosol] → ADP [cytosol] + H+ [cytosol] + Phosphate [cytosol] + Phosphatidylglycerol (ditetradec-7-enoyl, n-C14:1) [periplasm] | several | - | BACPLE_RS04260 [WP_007559267_1] or BACPLE_RS08095 [WP_007560713_1] | -
Phosphatidylglycerol transport via ABC system (n-C16:0, periplasm) | ATP [cytosol] + H2O [cytosol] + Phosphatidylglycerol (dihexadecanoyl, n-C16:0) [cytosol] → ADP [cytosol] + H+ [cytosol] + Phosphate [cytosol] + Phosphatidylglycerol (dihexadecanoyl, n-C16:0) [periplasm] | several | - | BACPLE_RS04260 [WP_007559267_1] or BACPLE_RS08095 [WP_007560713_1] | -
Phosphatidylglycerol transport via ABC system (n-C16:1, periplasm) | ATP [cytosol] + H2O [cytosol] + Phosphatidylglycerol (dihexadec-9-enoyl, n-C16:1) [cytosol] → ADP [cytosol] + H+ [cytosol] + Phosphate [cytosol] + Phosphatidylglycerol (dihexadec-9-enoyl, n-C16:1) [periplasm] | several | - | BACPLE_RS04260 [WP_007559267_1] or BACPLE_RS08095 [WP_007560713_1] | -
Phosphatidylglycerol transport via ABC system (n-C18:0, periplasm) | ATP [cytosol] + H2O [cytosol] + Phosphatidylglycerol (dioctadecanoyl, n-C18:0) [cytosol] → ADP [cytosol] + H+ [cytosol] + Phosphate [cytosol] + Phosphatidylglycerol (dioctadecanoyl, n-C18:0) [periplasm] | several | - | BACPLE_RS04260 [WP_007559267_1] or BACPLE_RS08095 [WP_007560713_1] | -
Phosphatidylglycerol transport via ABC system (n-C18:1, periplasm) | ATP [cytosol] + H2O [cytosol] + Phosphatidylglycerol (dioctadec-11-enoyl, n-C18:1) [cytosol] → ADP [cytosol] + H+ [cytosol] + Phosphate [cytosol] + Phosphatidylglycerol (dioctadec-11-enoyl, n-C18:1) [periplasm] | several | - | BACPLE_RS04260 [WP_007559267_1] or BACPLE_RS08095 [WP_007560713_1] | -
Phosphatidylglycerophosphate transport via ABC system (n-C16:1, periplasm) | ATP [cytosol] + H2O [cytosol] + Phosphatidylglycerophosphate (dihexadec-9-enoyl, n-C16:1) [cytosol] → ADP [cytosol] + H+ [cytosol] + Phosphate [cytosol] + Phosphatidylglycerophosphate (dihexadec-9-enoyl, n-C16:1) [periplasm] | several | - | BACPLE_RS04260 [WP_007559267_1] or BACPLE_RS08095 [WP_007560713_1] | -
Phosphate transport in via three Na+ symporter (periplasm) | 3 Sodium [periplasm] + Phosphate [periplasm] → 3 Sodium [cytosol] + Phosphate [cytosol] | several | - | BACPLE_RS16990 [WP_007564203_1] | -
Inorganic diphosphatase (one proton translocation) (periplasm) | H2O [cytosol] + Diphosphate [cytosol] → 2 Phosphate [cytosol] + H+ [periplasm] | several | 3.6.1.1 | BACPLE_RS09380 [WP_007561209_1] | -
H+/Propionate symporter (periplasm) | H+ [periplasm] + Propionate (n-C3:0) [periplasm] → H+ [cytosol] + Propionate (n-C3:0) [cytosol] | several | - | - | -
L-Prolinylglycine (Pro-Gly) transport via ABC system (periplasm) | ATP [cytosol] + H2O [cytosol] + L-Prolinylglycine [periplasm] → ADP [cytosol] + H+ [cytosol] + Phosphate [cytosol] + L-Prolinylglycine [cytosol] | several | - | - | -
Putrescine transport via ABC system (periplasm) | ATP [cytosol] + H2O [cytosol] + Putrescine [periplasm] → ADP [cytosol] + H+ [cytosol] + Phosphate [cytosol] + Putrescine [cytosol] | several | 3.6.3.31 | BACPLE_RS00385 [WP_007557812_1] | -
Salmochelin S4 transport via ABC system periplasm | ATP [cytosol] + H2O [cytosol] + Salmochelin-S4 [cytosol] → ADP [cytosol] + H+ [cytosol] + Phosphate [cytosol] + Salmochelin-S4 [periplasm] | several | - | BACPLE_RS04260 [WP_007559267_1] | -
D-tartrate transport via proton symport (3 H) (periplasm) | 3 H+ [periplasm] + D-tartrate [periplasm] → 3 H+ [cytosol] + D-tartrate [cytosol] | several | - | BACPLE_RS15060 [WP_007563495_1] | -
Thymidine transport in via proton symport (periplasm) | H+ [periplasm] + Thymidine [periplasm] ⇌ H+ [cytosol] + Thymidine [cytosol] | several | - | BACPLE_RS03145 [WP_007558874_1] | -
Toluene transport via diffusion | Toluene [periplasm] ⇌ Toluene [cytosol] | several | - | - | -
Uridine transport in via proton symport (periplasm) | H+ [periplasm] + Uridine [periplasm] ⇌ H+ [cytosol] + Uridine [cytosol] | several | - | BACPLE_RS03145 [WP_007558874_1] | -
Xanthine transport in via proton symport (periplasm) | H+ [periplasm] + Xanthine [periplasm] → H+ [cytosol] + Xanthine [cytosol] | several | - | BACPLE_RS06305 [WP_007559979_1] | -
Xanthine reversible transport (periplasm) | Xanthine [periplasm] ⇌ Xanthine [cytosol] | several | - | - | -
Xanthosine transport via proton symport (periplasm) | H+ [periplasm] + Xanthosine [periplasm] ⇌ H+ [cytosol] + Xanthosine [cytosol] | several | - | BACPLE_RS03145 [WP_007558874_1] | -
D-xylose transport in via proton symport (periplasm) | H+ [periplasm] + D-Xylose [periplasm] → H+ [cytosol] + D-Xylose [cytosol] | several | - | xylE [WP_007557714_1] or BACPLE_RS07120 [WP_007560303_1] | -
L-arabinose transport via proton symport (periplasm) | L-Arabinose [periplasm] + H+ [periplasm] ⇌ L-Arabinose [cytosol] + H+ [cytosol] | several | - | - | -
L-arabinose transport via proton antiport (periplasm) | L-Arabinose [cytosol] + H+ [periplasm] → H+ [cytosol] + L-Arabinose [periplasm] | several | - | BACPLE_RS02625 [WP_007558672_1] | -
Chromate transport via ABC system (periplasm) | ATP [cytosol] + H2O [cytosol] + Chromate [periplasm] → ADP [cytosol] + H+ [cytosol] + Phosphate [cytosol] + Chromate [cytosol] | several | - | - | -
Chromate transport out via proton antiport (cytoplasm to periplasm) | H+ [periplasm] + Chromate [cytosol] → H+ [cytosol] + Chromate [periplasm] | several | - | BACPLE_RS13905 [WP_007563056_1] and BACPLE_RS13910 [WP_007563058_1] | -
Glutathione export via ABC system (cytoplasm to periplasm) | ATP [cytosol] + Reduced glutathione [cytosol] + H2O [cytosol] → ADP [cytosol] + H+ [cytosol] + Phosphate [cytosol] + Reduced glutathione [periplasm] | several | - | BACPLE_RS04260 [WP_007559267_1] | -
Reduced glutathione via ABC system (periplasm) | ATP [cytosol] + H2O [cytosol] + Reduced glutathione [periplasm] → ADP [cytosol] + Reduced glutathione [cytosol] + H+ [cytosol] + Phosphate [cytosol] | several | - | - | -
Melibiose transport in via symport (periplasm) | H+ [periplasm] + Melibiose [periplasm] → H+ [cytosol] + Melibiose [cytosol] | several | - | - | -
Melibiose transport in via antiport (periplasm) | Melibiose [cytosol] + H+ [periplasm] → H+ [cytosol] + Melibiose [periplasm] | several | - | BACPLE_RS02625 [WP_007558672_1] | -

Genes: BACPLE_RS06790, BACPLE_RS06305, BACPLE_RS11370, BACPLE_RS03145, BACPLE_RS02625, BACPLE_RS15060, BACPLE_RS13365, BACPLE_RS13905, BACPLE_RS13910, BACPLE_RS10610, obgE, BACPLE_RS04260, fucP, BACPLE_RS06420, BACPLE_RS02165, BACPLE_RS02565, BACPLE_RS08095, BACPLE_RS11185, BACPLE_RS15535, rhaT, BACPLE_RS16990, BACPLE_RS09380, BACPLE_RS00385, xylE, BACPLE_RS07120